HMR_ecModel (SysBioChalmers/EnzymeConstrained_humanModels): Transport, extracellular (part 3 of 9)
Organism: an organism or community that the file does not name
2174 reactions.
The model file names no subsystems; reactions are grouped by the subsystem or pathway that their identifiers have in BiGG, VMH, KEGG or MetaCyc, so a group may be only a fragment of its pathway.

reaction | equation | compartment | EC | gene rule | PMID
(reversible) | HCO3- [extracellular] + prostaglandin D1 [cytosol] + S-glutathionyl-ethacrynic acid [extracellular] → HCO3- [cytosol] + prostaglandin D1 [extracellular] + S-glutathionyl-ethacrynic acid [cytosol] | several | - | - | -
HMR_6167 | HCO3- [cytosol] + prostaglandin A2 [extracellular] + S-glutathionyl-2-4-dinitrobenzene [cytosol] → HCO3- [extracellular] + prostaglandin A2 [cytosol] + S-glutathionyl-2-4-dinitrobenzene [extracellular] | several | - | - | -
(reversible) | HCO3- [extracellular] + prostaglandin D2 [cytosol] + S-glutathionyl-2-4-dinitrobenzene [extracellular] → HCO3- [cytosol] + prostaglandin D2 [extracellular] + S-glutathionyl-2-4-dinitrobenzene [cytosol] | several | - | - | -
HMR_6168 | HCO3- [cytosol] + prostaglandin A2 [extracellular] + S-glutathionyl-ethacrynic acid [cytosol] → HCO3- [extracellular] + prostaglandin A2 [cytosol] + S-glutathionyl-ethacrynic acid [extracellular] | several | - | - | -
(reversible) | HCO3- [extracellular] + prostaglandin D2 [cytosol] + S-glutathionyl-ethacrynic acid [extracellular] → HCO3- [cytosol] + prostaglandin D2 [extracellular] + S-glutathionyl-ethacrynic acid [cytosol] | several | - | - | -
HMR_6170 | HCO3- [cytosol] + prostaglandin B1 [extracellular] + S-glutathionyl-2-4-dinitrobenzene [cytosol] → HCO3- [extracellular] + prostaglandin B1 [cytosol] + S-glutathionyl-2-4-dinitrobenzene [extracellular] | several | - | - | -
(reversible) | HCO3- [extracellular] + prostaglandin D3 [cytosol] + S-glutathionyl-2-4-dinitrobenzene [extracellular] → HCO3- [cytosol] + prostaglandin D3 [extracellular] + S-glutathionyl-2-4-dinitrobenzene [cytosol] | several | - | - | -
HMR_6171 | HCO3- [cytosol] + prostaglandin B1 [extracellular] + S-glutathionyl-ethacrynic acid [cytosol] → HCO3- [extracellular] + prostaglandin B1 [cytosol] + S-glutathionyl-ethacrynic acid [extracellular] | several | - | - | -
(reversible) | HCO3- [extracellular] + prostaglandin D3 [cytosol] + S-glutathionyl-ethacrynic acid [extracellular] → HCO3- [cytosol] + prostaglandin D3 [extracellular] + S-glutathionyl-ethacrynic acid [cytosol] | several | - | - | -
HMR_6173 | HCO3- [cytosol] + prostaglandin B2 [extracellular] + S-glutathionyl-2-4-dinitrobenzene [cytosol] → HCO3- [extracellular] + prostaglandin B2 [cytosol] + S-glutathionyl-2-4-dinitrobenzene [extracellular] | several | - | - | -
(reversible) | HCO3- [extracellular] + prostaglandin E1 [cytosol] + S-glutathionyl-2-4-dinitrobenzene [extracellular] → HCO3- [cytosol] + prostaglandin E1 [extracellular] + S-glutathionyl-2-4-dinitrobenzene [cytosol] | several | - | - | -
HMR_6174 | HCO3- [cytosol] + prostaglandin B2 [extracellular] + S-glutathionyl-ethacrynic acid [cytosol] → HCO3- [extracellular] + prostaglandin B2 [cytosol] + S-glutathionyl-ethacrynic acid [extracellular] | several | - | - | -
(reversible) | HCO3- [extracellular] + prostaglandin E1 [cytosol] + S-glutathionyl-ethacrynic acid [extracellular] → HCO3- [cytosol] + prostaglandin E1 [extracellular] + S-glutathionyl-ethacrynic acid [cytosol] | several | - | - | -
HMR_6176 | HCO3- [cytosol] + prostaglandin C1 [extracellular] + S-glutathionyl-2-4-dinitrobenzene [cytosol] → HCO3- [extracellular] + prostaglandin C1 [cytosol] + S-glutathionyl-2-4-dinitrobenzene [extracellular] | several | - | - | -
(reversible) | HCO3- [extracellular] + prostaglandin E3 [cytosol] + S-glutathionyl-2-4-dinitrobenzene [extracellular] → HCO3- [cytosol] + prostaglandin E3 [extracellular] + S-glutathionyl-2-4-dinitrobenzene [cytosol] | several | - | - | -
HMR_6177 | HCO3- [cytosol] + prostaglandin C1 [extracellular] + S-glutathionyl-ethacrynic acid [cytosol] → HCO3- [extracellular] + prostaglandin C1 [cytosol] + S-glutathionyl-ethacrynic acid [extracellular] | several | - | - | -
(reversible) | HCO3- [extracellular] + prostaglandin E3 [cytosol] + S-glutathionyl-ethacrynic acid [extracellular] → HCO3- [cytosol] + prostaglandin E3 [extracellular] + S-glutathionyl-ethacrynic acid [cytosol] | several | - | - | -
HMR_6179 | HCO3- [cytosol] + prostaglandin C2 [extracellular] + S-glutathionyl-2-4-dinitrobenzene [cytosol] → HCO3- [extracellular] + prostaglandin C2 [cytosol] + S-glutathionyl-2-4-dinitrobenzene [extracellular] | several | - | - | -
(reversible) | HCO3- [extracellular] + prostaglandin F1alpha [cytosol] + S-glutathionyl-2-4-dinitrobenzene [extracellular] → HCO3- [cytosol] + prostaglandin F1alpha [extracellular] + S-glutathionyl-2-4-dinitrobenzene [cytosol] | several | - | - | -
HMR_6180 | HCO3- [cytosol] + prostaglandin C2 [extracellular] + S-glutathionyl-ethacrynic acid [cytosol] → HCO3- [extracellular] + prostaglandin C2 [cytosol] + S-glutathionyl-ethacrynic acid [extracellular] | several | - | - | -
(reversible) | HCO3- [extracellular] + prostaglandin F1alpha [cytosol] + S-glutathionyl-ethacrynic acid [extracellular] → HCO3- [cytosol] + prostaglandin F1alpha [extracellular] + S-glutathionyl-ethacrynic acid [cytosol] | several | - | - | -
HMR_6182 | HCO3- [cytosol] + prostaglandin D1 [extracellular] + S-glutathionyl-2-4-dinitrobenzene [cytosol] → HCO3- [extracellular] + prostaglandin D1 [cytosol] + S-glutathionyl-2-4-dinitrobenzene [extracellular] | several | - | - | -
(reversible) | HCO3- [extracellular] + prostaglandin F2alpha [cytosol] + S-glutathionyl-2-4-dinitrobenzene [extracellular] → HCO3- [cytosol] + prostaglandin F2alpha [extracellular] + S-glutathionyl-2-4-dinitrobenzene [cytosol] | several | - | - | -
HMR_6183 | HCO3- [cytosol] + prostaglandin D1 [extracellular] + S-glutathionyl-ethacrynic acid [cytosol] → HCO3- [extracellular] + prostaglandin D1 [cytosol] + S-glutathionyl-ethacrynic acid [extracellular] | several | - | - | -
(reversible) | HCO3- [extracellular] + prostaglandin F2alpha [cytosol] + S-glutathionyl-ethacrynic acid [extracellular] → HCO3- [cytosol] + prostaglandin F2alpha [extracellular] + S-glutathionyl-ethacrynic acid [cytosol] | several | - | - | -
HMR_6185 | HCO3- [cytosol] + prostaglandin D2 [extracellular] + S-glutathionyl-2-4-dinitrobenzene [cytosol] → HCO3- [extracellular] + prostaglandin D2 [cytosol] + S-glutathionyl-2-4-dinitrobenzene [extracellular] | several | - | - | -
(reversible) | HCO3- [extracellular] + prostaglandin F2beta [cytosol] + S-glutathionyl-2-4-dinitrobenzene [extracellular] → HCO3- [cytosol] + prostaglandin F2beta [extracellular] + S-glutathionyl-2-4-dinitrobenzene [cytosol] | several | - | - | -
HMR_6186 | HCO3- [cytosol] + prostaglandin D2 [extracellular] + S-glutathionyl-ethacrynic acid [cytosol] → HCO3- [extracellular] + prostaglandin D2 [cytosol] + S-glutathionyl-ethacrynic acid [extracellular] | several | - | - | -
(reversible) | HCO3- [extracellular] + prostaglandin F2beta [cytosol] + S-glutathionyl-ethacrynic acid [extracellular] → HCO3- [cytosol] + prostaglandin F2beta [extracellular] + S-glutathionyl-ethacrynic acid [cytosol] | several | - | - | -
HMR_6188 | HCO3- [cytosol] + prostaglandin D3 [extracellular] + S-glutathionyl-2-4-dinitrobenzene [cytosol] → HCO3- [extracellular] + prostaglandin D3 [cytosol] + S-glutathionyl-2-4-dinitrobenzene [extracellular] | several | - | - | -
(reversible) | HCO3- [extracellular] + prostaglandin G2 [cytosol] + S-glutathionyl-2-4-dinitrobenzene [extracellular] → HCO3- [cytosol] + prostaglandin G2 [extracellular] + S-glutathionyl-2-4-dinitrobenzene [cytosol] | several | - | - | -
HMR_6189 | HCO3- [cytosol] + prostaglandin D3 [extracellular] + S-glutathionyl-ethacrynic acid [cytosol] → HCO3- [extracellular] + prostaglandin D3 [cytosol] + S-glutathionyl-ethacrynic acid [extracellular] | several | - | - | -
(reversible) | HCO3- [extracellular] + prostaglandin G2 [cytosol] + S-glutathionyl-ethacrynic acid [extracellular] → HCO3- [cytosol] + prostaglandin G2 [extracellular] + S-glutathionyl-ethacrynic acid [cytosol] | several | - | - | -
HMR_6191 | HCO3- [cytosol] + prostaglandin E1 [extracellular] + S-glutathionyl-2-4-dinitrobenzene [cytosol] → HCO3- [extracellular] + prostaglandin E1 [cytosol] + S-glutathionyl-2-4-dinitrobenzene [extracellular] | several | - | - | -
(reversible) | HCO3- [extracellular] + prostaglandin H2 [cytosol] + S-glutathionyl-2-4-dinitrobenzene [extracellular] → HCO3- [cytosol] + prostaglandin H2 [extracellular] + S-glutathionyl-2-4-dinitrobenzene [cytosol] | several | - | - | -
HMR_6192 | HCO3- [cytosol] + prostaglandin E1 [extracellular] + S-glutathionyl-ethacrynic acid [cytosol] → HCO3- [extracellular] + prostaglandin E1 [cytosol] + S-glutathionyl-ethacrynic acid [extracellular] | several | - | - | -
(reversible) | HCO3- [extracellular] + prostaglandin H2 [cytosol] + S-glutathionyl-ethacrynic acid [extracellular] → HCO3- [cytosol] + prostaglandin H2 [extracellular] + S-glutathionyl-ethacrynic acid [cytosol] | several | - | - | -
HMR_6194 | HCO3- [cytosol] + prostaglandin E3 [extracellular] + S-glutathionyl-2-4-dinitrobenzene [cytosol] → HCO3- [extracellular] + prostaglandin E3 [cytosol] + S-glutathionyl-2-4-dinitrobenzene [extracellular] | several | - | - | -
(reversible) | HCO3- [extracellular] + prostaglandin I2 [cytosol] + S-glutathionyl-2-4-dinitrobenzene [extracellular] → HCO3- [cytosol] + prostaglandin I2 [extracellular] + S-glutathionyl-2-4-dinitrobenzene [cytosol] | several | - | - | -
HMR_6195 | HCO3- [cytosol] + prostaglandin E3 [extracellular] + S-glutathionyl-ethacrynic acid [cytosol] → HCO3- [extracellular] + prostaglandin E3 [cytosol] + S-glutathionyl-ethacrynic acid [extracellular] | several | - | - | -
(reversible) | HCO3- [extracellular] + prostaglandin I2 [cytosol] + S-glutathionyl-ethacrynic acid [extracellular] → HCO3- [cytosol] + prostaglandin I2 [extracellular] + S-glutathionyl-ethacrynic acid [cytosol] | several | - | - | -
HMR_6197 | HCO3- [cytosol] + prostaglandin F1alpha [extracellular] + S-glutathionyl-2-4-dinitrobenzene [cytosol] → HCO3- [extracellular] + prostaglandin F1alpha [cytosol] + S-glutathionyl-2-4-dinitrobenzene [extracellular] | several | - | - | -
(reversible) | GSH [extracellular] + HCO3- [extracellular] + noradrenaline [cytosol] → GSH [cytosol] + HCO3- [cytosol] + noradrenaline [extracellular] | several | - | - | -
HMR_6214 | GSH [cytosol] + HCO3- [cytosol] + noradrenaline [extracellular] → GSH [extracellular] + HCO3- [extracellular] + noradrenaline [cytosol] | several | - | - | -
(reversible) | GSH [extracellular] + HCO3- [extracellular] + serotonin [cytosol] → GSH [cytosol] + HCO3- [cytosol] + serotonin [extracellular] | several | - | - | -
HMR_6215 | GSH [cytosol] + HCO3- [cytosol] + serotonin [extracellular] → GSH [extracellular] + HCO3- [extracellular] + serotonin [cytosol] | several | - | - | -
(reversible) | acetylcholine [cytosol] + GSH [extracellular] + HCO3- [extracellular] → acetylcholine [extracellular] + GSH [cytosol] + HCO3- [cytosol] | several | - | - | -
HMR_6219 | GSH [cytosol] + HCO3- [cytosol] + LTD4 [extracellular] → GSH [extracellular] + HCO3- [extracellular] + LTD4 [cytosol] | several | - | - | -
(reversible) | GSH [extracellular] + HCO3- [extracellular] + LTD4 [cytosol] → GSH [cytosol] + HCO3- [cytosol] + LTD4 [extracellular] | several | - | - | -
HMR_6221 | GSH [cytosol] + HCO3- [cytosol] + leukotriene A4 [extracellular] → GSH [extracellular] + HCO3- [extracellular] + leukotriene A4 [cytosol] | several | - | - | -
(reversible) | GSH [extracellular] + HCO3- [extracellular] + leukotriene A4 [cytosol] → GSH [cytosol] + HCO3- [cytosol] + leukotriene A4 [extracellular] | several | - | - | -
HMR_6222 | GSH [cytosol] + HCO3- [cytosol] + leukotriene B4 [extracellular] → GSH [extracellular] + HCO3- [extracellular] + leukotriene B4 [cytosol] | several | - | - | -
(reversible) | GSH [extracellular] + HCO3- [extracellular] + leukotriene B4 [cytosol] → GSH [cytosol] + HCO3- [cytosol] + leukotriene B4 [extracellular] | several | - | - | -
HMR_6223 | GSH [cytosol] + HCO3- [cytosol] + leukotriene F4 [extracellular] → GSH [extracellular] + HCO3- [extracellular] + leukotriene F4 [cytosol] | several | - | - | -
(reversible) | GSH [extracellular] + HCO3- [extracellular] + leukotriene F4 [cytosol] → GSH [cytosol] + HCO3- [cytosol] + leukotriene F4 [extracellular] | several | - | - | -
HMR_6224 | GSH [cytosol] + HCO3- [cytosol] + prostaglandin A1 [extracellular] → GSH [extracellular] + HCO3- [extracellular] + prostaglandin A1 [cytosol] | several | - | - | -
(reversible) | GSH [extracellular] + HCO3- [extracellular] + prostaglandin A1 [cytosol] → GSH [cytosol] + HCO3- [cytosol] + prostaglandin A1 [extracellular] | several | - | - | -
HMR_6225 | GSH [cytosol] + HCO3- [cytosol] + prostaglandin A2 [extracellular] → GSH [extracellular] + HCO3- [extracellular] + prostaglandin A2 [cytosol] | several | - | - | -
(reversible) | GSH [extracellular] + HCO3- [extracellular] + prostaglandin A2 [cytosol] → GSH [cytosol] + HCO3- [cytosol] + prostaglandin A2 [extracellular] | several | - | - | -
HMR_6226 | GSH [cytosol] + HCO3- [cytosol] + prostaglandin B1 [extracellular] → GSH [extracellular] + HCO3- [extracellular] + prostaglandin B1 [cytosol] | several | - | - | -
(reversible) | GSH [extracellular] + HCO3- [extracellular] + prostaglandin B1 [cytosol] → GSH [cytosol] + HCO3- [cytosol] + prostaglandin B1 [extracellular] | several | - | - | -
HMR_6227 | GSH [cytosol] + HCO3- [cytosol] + prostaglandin B2 [extracellular] → GSH [extracellular] + HCO3- [extracellular] + prostaglandin B2 [cytosol] | several | - | - | -
(reversible) | GSH [extracellular] + HCO3- [extracellular] + prostaglandin B2 [cytosol] → GSH [cytosol] + HCO3- [cytosol] + prostaglandin B2 [extracellular] | several | - | - | -
HMR_6228 | GSH [cytosol] + HCO3- [cytosol] + prostaglandin C1 [extracellular] → GSH [extracellular] + HCO3- [extracellular] + prostaglandin C1 [cytosol] | several | - | - | -
(reversible) | GSH [extracellular] + HCO3- [extracellular] + prostaglandin C1 [cytosol] → GSH [cytosol] + HCO3- [cytosol] + prostaglandin C1 [extracellular] | several | - | - | -
HMR_6229 | GSH [cytosol] + HCO3- [cytosol] + prostaglandin C2 [extracellular] → GSH [extracellular] + HCO3- [extracellular] + prostaglandin C2 [cytosol] | several | - | - | -
(reversible) | GSH [extracellular] + HCO3- [extracellular] + prostaglandin C2 [cytosol] → GSH [cytosol] + HCO3- [cytosol] + prostaglandin C2 [extracellular] | several | - | - | -
HMR_6230 | GSH [cytosol] + HCO3- [cytosol] + prostaglandin D1 [extracellular] → GSH [extracellular] + HCO3- [extracellular] + prostaglandin D1 [cytosol] | several | - | - | -
(reversible) | GSH [extracellular] + HCO3- [extracellular] + prostaglandin D1 [cytosol] → GSH [cytosol] + HCO3- [cytosol] + prostaglandin D1 [extracellular] | several | - | - | -
HMR_6231 | GSH [cytosol] + HCO3- [cytosol] + prostaglandin D2 [extracellular] → GSH [extracellular] + HCO3- [extracellular] + prostaglandin D2 [cytosol] | several | - | - | -
(reversible) | GSH [extracellular] + HCO3- [extracellular] + prostaglandin D2 [cytosol] → GSH [cytosol] + HCO3- [cytosol] + prostaglandin D2 [extracellular] | several | - | - | -
HMR_6232 | GSH [cytosol] + HCO3- [cytosol] + prostaglandin D3 [extracellular] → GSH [extracellular] + HCO3- [extracellular] + prostaglandin D3 [cytosol] | several | - | - | -
(reversible) | GSH [extracellular] + HCO3- [extracellular] + prostaglandin D3 [cytosol] → GSH [cytosol] + HCO3- [cytosol] + prostaglandin D3 [extracellular] | several | - | - | -
HMR_6233 | GSH [cytosol] + HCO3- [cytosol] + prostaglandin E1 [extracellular] → GSH [extracellular] + HCO3- [extracellular] + prostaglandin E1 [cytosol] | several | - | - | -
(reversible) | GSH [extracellular] + HCO3- [extracellular] + prostaglandin E1 [cytosol] → GSH [cytosol] + HCO3- [cytosol] + prostaglandin E1 [extracellular] | several | - | - | -
HMR_6234 | GSH [cytosol] + HCO3- [cytosol] + prostaglandin E3 [extracellular] → GSH [extracellular] + HCO3- [extracellular] + prostaglandin E3 [cytosol] | several | - | - | -
(reversible) | GSH [extracellular] + HCO3- [extracellular] + prostaglandin E3 [cytosol] → GSH [cytosol] + HCO3- [cytosol] + prostaglandin E3 [extracellular] | several | - | - | -
HMR_6235 | GSH [cytosol] + HCO3- [cytosol] + prostaglandin F1alpha [extracellular] → GSH [extracellular] + HCO3- [extracellular] + prostaglandin F1alpha [cytosol] | several | - | - | -
(reversible) | GSH [extracellular] + HCO3- [extracellular] + prostaglandin F1alpha [cytosol] → GSH [cytosol] + HCO3- [cytosol] + prostaglandin F1alpha [extracellular] | several | - | - | -
HMR_6236 | GSH [cytosol] + HCO3- [cytosol] + prostaglandin F2alpha [extracellular] → GSH [extracellular] + HCO3- [extracellular] + prostaglandin F2alpha [cytosol] | several | - | - | -
(reversible) | GSH [extracellular] + HCO3- [extracellular] + prostaglandin F2alpha [cytosol] → GSH [cytosol] + HCO3- [cytosol] + prostaglandin F2alpha [extracellular] | several | - | - | -
HMR_6237 | GSH [cytosol] + HCO3- [cytosol] + prostaglandin F2beta [extracellular] → GSH [extracellular] + HCO3- [extracellular] + prostaglandin F2beta [cytosol] | several | - | - | -
(reversible) | GSH [extracellular] + HCO3- [extracellular] + prostaglandin F2beta [cytosol] → GSH [cytosol] + HCO3- [cytosol] + prostaglandin F2beta [extracellular] | several | - | - | -
HMR_6238 | GSH [cytosol] + HCO3- [cytosol] + prostaglandin G2 [extracellular] → GSH [extracellular] + HCO3- [extracellular] + prostaglandin G2 [cytosol] | several | - | - | -
(reversible) | GSH [extracellular] + HCO3- [extracellular] + prostaglandin G2 [cytosol] → GSH [cytosol] + HCO3- [cytosol] + prostaglandin G2 [extracellular] | several | - | - | -
HMR_6239 | GSH [cytosol] + HCO3- [cytosol] + prostaglandin H2 [extracellular] → GSH [extracellular] + HCO3- [extracellular] + prostaglandin H2 [cytosol] | several | - | - | -
(reversible) | GSH [extracellular] + HCO3- [extracellular] + prostaglandin H2 [cytosol] → GSH [cytosol] + HCO3- [cytosol] + prostaglandin H2 [extracellular] | several | - | - | -
HMR_6240 | GSH [cytosol] + HCO3- [cytosol] + prostaglandin I2 [extracellular] → GSH [extracellular] + HCO3- [extracellular] + prostaglandin I2 [cytosol] | several | - | - | -
(reversible) | GSH [extracellular] + HCO3- [extracellular] + prostaglandin I2 [cytosol] → GSH [cytosol] + HCO3- [cytosol] + prostaglandin I2 [extracellular] | several | - | - | -
HMR_6198 | HCO3- [cytosol] + prostaglandin F1alpha [extracellular] + S-glutathionyl-ethacrynic acid [cytosol] → HCO3- [extracellular] + prostaglandin F1alpha [cytosol] + S-glutathionyl-ethacrynic acid [extracellular] | several | - | - | -
HMR_6270 | prostaglandin F1alpha [cytosol] → prostaglandin F1alpha [extracellular] | several | - | - | -
(reversible) | prostaglandin F1alpha [extracellular] → prostaglandin F1alpha [cytosol] | several | - | - | -
HMR_6200 | HCO3- [cytosol] + prostaglandin F2alpha [extracellular] + S-glutathionyl-2-4-dinitrobenzene [cytosol] → HCO3- [extracellular] + prostaglandin F2alpha [cytosol] + S-glutathionyl-2-4-dinitrobenzene [extracellular] | several | - | - | -
HMR_6201 | HCO3- [cytosol] + prostaglandin F2alpha [extracellular] + S-glutathionyl-ethacrynic acid [cytosol] → HCO3- [extracellular] + prostaglandin F2alpha [cytosol] + S-glutathionyl-ethacrynic acid [extracellular] | several | - | - | -
HMR_6203 | HCO3- [cytosol] + prostaglandin F2beta [extracellular] + S-glutathionyl-2-4-dinitrobenzene [cytosol] → HCO3- [extracellular] + prostaglandin F2beta [cytosol] + S-glutathionyl-2-4-dinitrobenzene [extracellular] | several | - | - | -
HMR_6271 | prostaglandin F2beta [cytosol] → prostaglandin F2beta [extracellular] | several | - | - | -
HMR_6204 | HCO3- [cytosol] + prostaglandin F2beta [extracellular] + S-glutathionyl-ethacrynic acid [cytosol] → HCO3- [extracellular] + prostaglandin F2beta [cytosol] + S-glutathionyl-ethacrynic acid [extracellular] | several | - | - | -
(reversible) | prostaglandin F2beta [extracellular] → prostaglandin F2beta [cytosol] | several | - | - | -
HMR_6206 | HCO3- [cytosol] + prostaglandin G2 [extracellular] + S-glutathionyl-2-4-dinitrobenzene [cytosol] → HCO3- [extracellular] + prostaglandin G2 [cytosol] + S-glutathionyl-2-4-dinitrobenzene [extracellular] | several | - | - | -
HMR_6272 | prostaglandin G2 [cytosol] → prostaglandin G2 [extracellular] | several | - | - | -
HMR_6207 | HCO3- [cytosol] + prostaglandin G2 [extracellular] + S-glutathionyl-ethacrynic acid [cytosol] → HCO3- [extracellular] + prostaglandin G2 [cytosol] + S-glutathionyl-ethacrynic acid [extracellular] | several | - | - | -
(reversible) | prostaglandin G2 [extracellular] → prostaglandin G2 [cytosol] | several | - | - | -
HMR_6209 | HCO3- [cytosol] + prostaglandin H2 [extracellular] + S-glutathionyl-2-4-dinitrobenzene [cytosol] → HCO3- [extracellular] + prostaglandin H2 [cytosol] + S-glutathionyl-2-4-dinitrobenzene [extracellular] | several | - | - | -
HMR_6273 | prostaglandin H2 [cytosol] → prostaglandin H2 [extracellular] | several | - | - | -
HMR_6210 | HCO3- [cytosol] + prostaglandin H2 [extracellular] + S-glutathionyl-ethacrynic acid [cytosol] → HCO3- [extracellular] + prostaglandin H2 [cytosol] + S-glutathionyl-ethacrynic acid [extracellular] | several | - | - | -
HMR_8936 | HCO3- [cytosol] + prostaglandin H2 [extracellular] → HCO3- [extracellular] + prostaglandin H2 [cytosol] | several | - | - | -
(reversible) | prostaglandin H2 [extracellular] → prostaglandin H2 [cytosol] | several | - | - | -
HMR_6211 | glutathionyl-leukotriene C4 [cytosol] + HCO3- [cytosol] + prostaglandin I2 [extracellular] → glutathionyl-leukotriene C4 [extracellular] + HCO3- [extracellular] + prostaglandin I2 [cytosol] | several | - | - | -
HMR_6274 | prostaglandin I2 [cytosol] → prostaglandin I2 [extracellular] | several | - | - | -
HMR_6212 | HCO3- [cytosol] + prostaglandin I2 [extracellular] + S-glutathionyl-2-4-dinitrobenzene [cytosol] → HCO3- [extracellular] + prostaglandin I2 [cytosol] + S-glutathionyl-2-4-dinitrobenzene [extracellular] | several | - | - | -
HMR_6213 | HCO3- [cytosol] + prostaglandin I2 [extracellular] + S-glutathionyl-ethacrynic acid [cytosol] → HCO3- [extracellular] + prostaglandin I2 [cytosol] + S-glutathionyl-ethacrynic acid [extracellular] | several | - | - | -
HMR_8937 | HCO3- [cytosol] + prostaglandin I2 [extracellular] → HCO3- [extracellular] + prostaglandin I2 [cytosol] | several | - | - | -
(reversible) | prostaglandin I2 [extracellular] → prostaglandin I2 [cytosol] | several | - | - | -
HMR_6525 | chloride [extracellular] + HCO3- [cytosol] → chloride [cytosol] + HCO3- [extracellular] | several | - | - | -
HMR_5990 | chloride [cytosol] + K+ [cytosol] → chloride [extracellular] + K+ [extracellular] | several | - | - | -
HMR_4956 | 2 chloride [extracellular] + K+ [extracellular] + Na+ [extracellular] → 2 chloride [cytosol] + K+ [cytosol] + Na+ [cytosol] | several | - | - | -
HMR_5454 | chloride [extracellular] + 2 Na+ [extracellular] + taurine [extracellular] → chloride [cytosol] + 2 Na+ [cytosol] + taurine [cytosol] | several | - | - | -
HMR_5455 | chloride [extracellular] + glycine [extracellular] + 2 Na+ [extracellular] → chloride [cytosol] + glycine [cytosol] + 2 Na+ [cytosol] | several | - | - | -
HMR_5460 | glycine [cytosol] + serine [extracellular] → glycine [extracellular] + serine [cytosol] | several | - | - | -
HMR_5076 | glycine [extracellular] → glycine [cytosol] | several | - | - | -
HMR_5461 | glycine [cytosol] + methionine [extracellular] → glycine [extracellular] + methionine [cytosol] | several | - | - | -
HMR_5320 | glycine [extracellular] + Na+ [extracellular] → glycine [cytosol] + Na+ [cytosol] | several | - | - | -
HMR_5462 | glycine [cytosol] + tryptophan [extracellular] → glycine [extracellular] + tryptophan [cytosol] | several | - | - | -
HMR_5457 | chloride [extracellular] + glycine [extracellular] + 3 Na+ [extracellular] → chloride [cytosol] + glycine [cytosol] + 3 Na+ [cytosol] | several | - | - | -
HMR_5463 | glycine [cytosol] + phenylalanine [extracellular] → glycine [extracellular] + phenylalanine [cytosol] | several | - | - | -
HMR_5458 | alanine [cytosol] + glycine [extracellular] → alanine [extracellular] + glycine [cytosol] | several | - | - | -
HMR_5077 | alanine [extracellular] → alanine [cytosol] | several | - | - | -
HMR_5473 | alanine [cytosol] + glutamine [extracellular] → alanine [extracellular] + glutamine [cytosol] | several | - | - | -
HMR_5305 | alanine [extracellular] + Na+ [extracellular] → alanine [cytosol] + Na+ [cytosol] | several | - | - | -
HMR_5474 | alanine [cytosol] + serine [extracellular] → alanine [extracellular] + serine [cytosol] | several | - | - | -
HMR_5307 | alanine [extracellular] + H+ [cytosol] + 2 Na+ [extracellular] → alanine [cytosol] + H+ [extracellular] + 2 Na+ [cytosol] | several | - | - | -
HMR_5475 | alanine [cytosol] + methionine [extracellular] → alanine [extracellular] + methionine [cytosol] | several | - | - | -
HMR_5602 | alanine [extracellular] + glycine [cytosol] + Na+ [extracellular] → alanine [cytosol] + glycine [extracellular] + Na+ [cytosol] | several | - | - | -
HMR_5476 | alanine [cytosol] + tryptophan [extracellular] → alanine [extracellular] + tryptophan [cytosol] | several | - | - | -
HMR_5603 | alanine [extracellular] + glutamine [cytosol] + Na+ [extracellular] → alanine [cytosol] + glutamine [extracellular] + Na+ [cytosol] | several | - | - | -
HMR_5477 | alanine [cytosol] + phenylalanine [extracellular] → alanine [extracellular] + phenylalanine [cytosol] | several | - | - | -
HMR_5604 | alanine [extracellular] + Na+ [extracellular] + serine [cytosol] → alanine [cytosol] + Na+ [cytosol] + serine [extracellular] | several | - | - | -
HMR_5478 | alanine [cytosol] + tyrosine [extracellular] → alanine [extracellular] + tyrosine [cytosol] | several | - | - | -
HMR_5605 | alanine [extracellular] + methionine [cytosol] + Na+ [extracellular] → alanine [cytosol] + methionine [extracellular] + Na+ [cytosol] | several | - | - | -
HMR_5479 | alanine [cytosol] + cysteine [extracellular] → alanine [extracellular] + cysteine [cytosol] | several | - | - | -
HMR_5606 | alanine [extracellular] + Na+ [extracellular] + tryptophan [cytosol] → alanine [cytosol] + Na+ [cytosol] + tryptophan [extracellular] | several | - | - | -
HMR_5480 | alanine [cytosol] + leucine [extracellular] → alanine [extracellular] + leucine [cytosol] | several | - | - | -
HMR_5607 | alanine [extracellular] + Na+ [extracellular] + phenylalanine [cytosol] → alanine [cytosol] + Na+ [cytosol] + phenylalanine [extracellular] | several | - | - | -
HMR_5481 | alanine [cytosol] + proline [extracellular] → alanine [extracellular] + proline [cytosol] | several | - | - | -
HMR_5608 | alanine [extracellular] + Na+ [extracellular] + tyrosine [cytosol] → alanine [cytosol] + Na+ [cytosol] + tyrosine [extracellular] | several | - | - | -
HMR_5482 | alanine [cytosol] + asparagine [extracellular] → alanine [extracellular] + asparagine [cytosol] | several | - | - | -
HMR_5609 | alanine [extracellular] + cysteine [cytosol] + Na+ [extracellular] → alanine [cytosol] + cysteine [extracellular] + Na+ [cytosol] | several | - | - | -
HMR_5483 | alanine [cytosol] + valine [extracellular] → alanine [extracellular] + valine [cytosol] | several | - | - | -
HMR_5610 | alanine [extracellular] + leucine [cytosol] + Na+ [extracellular] → alanine [cytosol] + leucine [extracellular] + Na+ [cytosol] | several | - | - | -
HMR_5484 | alanine [cytosol] + threonine [extracellular] → alanine [extracellular] + threonine [cytosol] | several | - | - | -
HMR_5611 | alanine [extracellular] + Na+ [extracellular] + proline [cytosol] → alanine [cytosol] + Na+ [cytosol] + proline [extracellular] | several | - | - | -
HMR_5485 | alanine [cytosol] + homoserine [extracellular] → alanine [extracellular] + homoserine [cytosol] | several | - | - | -
HMR_5612 | alanine [extracellular] + asparagine [cytosol] + Na+ [extracellular] → alanine [cytosol] + asparagine [extracellular] + Na+ [cytosol] | several | - | - | -
HMR_5486 | alanine [cytosol] + isoleucine [extracellular] → alanine [extracellular] + isoleucine [cytosol] | several | - | - | -
HMR_5613 | alanine [extracellular] + Na+ [extracellular] + valine [cytosol] → alanine [cytosol] + Na+ [cytosol] + valine [extracellular] | several | - | - | -
HMR_5587 | alanine [cytosol] + glycine [extracellular] + Na+ [extracellular] → alanine [extracellular] + glycine [cytosol] + Na+ [cytosol] | several | - | - | -
HMR_5614 | alanine [extracellular] + Na+ [extracellular] + threonine [cytosol] → alanine [cytosol] + Na+ [cytosol] + threonine [extracellular] | several | - | - | -
HMR_5618 | alanine [cytosol] + glutamine [extracellular] + Na+ [extracellular] → alanine [extracellular] + glutamine [cytosol] + Na+ [cytosol] | several | - | - | -
HMR_5615 | alanine [extracellular] + homoserine [cytosol] + Na+ [extracellular] → alanine [cytosol] + homoserine [extracellular] + Na+ [cytosol] | several | - | - | -
HMR_5633 | alanine [cytosol] + Na+ [extracellular] + serine [extracellular] → alanine [extracellular] + Na+ [cytosol] + serine [cytosol] | several | - | - | -
HMR_5616 | alanine [extracellular] + isoleucine [cytosol] + Na+ [extracellular] → alanine [cytosol] + isoleucine [extracellular] + Na+ [cytosol] | several | - | - | -
HMR_5648 | alanine [cytosol] + methionine [extracellular] + Na+ [extracellular] → alanine [extracellular] + methionine [cytosol] + Na+ [cytosol] | several | - | - | -
HMR_5832 | alanine [extracellular] + lysine [cytosol] + Na+ [extracellular] → alanine [cytosol] + lysine [extracellular] + Na+ [cytosol] | several | - | - | -
HMR_5663 | alanine [cytosol] + Na+ [extracellular] + tryptophan [extracellular] → alanine [extracellular] + Na+ [cytosol] + tryptophan [cytosol] | several | - | - | -
HMR_5833 | alanine [extracellular] + arginine [cytosol] + Na+ [extracellular] → alanine [cytosol] + arginine [extracellular] + Na+ [cytosol] | several | - | - | -
HMR_5678 | alanine [cytosol] + Na+ [extracellular] + phenylalanine [extracellular] → alanine [extracellular] + Na+ [cytosol] + phenylalanine [cytosol] | several | - | - | -
HMR_5834 | alanine [extracellular] + Na+ [extracellular] + ornithine [cytosol] → alanine [cytosol] + Na+ [cytosol] + ornithine [extracellular] | several | - | - | -
HMR_5693 | alanine [cytosol] + Na+ [extracellular] + tyrosine [extracellular] → alanine [extracellular] + Na+ [cytosol] + tyrosine [cytosol] | several | - | - | -
HMR_5835 | alanine [extracellular] + histidine [cytosol] + Na+ [extracellular] → alanine [cytosol] + histidine [extracellular] + Na+ [cytosol] | several | - | - | -
HMR_5708 | alanine [cytosol] + cysteine [extracellular] + Na+ [extracellular] → alanine [extracellular] + cysteine [cytosol] + Na+ [cytosol] | several | - | - | -
HMR_5836 | alanine [extracellular] + citrulline [cytosol] + Na+ [extracellular] → alanine [cytosol] + citrulline [extracellular] + Na+ [cytosol] | several | - | - | -
HMR_5723 | alanine [cytosol] + leucine [extracellular] + Na+ [extracellular] → alanine [extracellular] + leucine [cytosol] + Na+ [cytosol] | several | - | - | -
HMR_6372 | alanine [extracellular] + H+ [extracellular] → alanine [cytosol] + H+ [cytosol] | several | - | - | -
HMR_5738 | alanine [cytosol] + Na+ [extracellular] + proline [extracellular] → alanine [extracellular] + Na+ [cytosol] + proline [cytosol] | several | - | - | -
HMR_9591 | alanine [extracellular] + chloride [extracellular] + 2 Na+ [extracellular] → alanine [cytosol] + chloride [cytosol] + 2 Na+ [cytosol] | several | - | - | -
HMR_5753 | alanine [cytosol] + asparagine [extracellular] + Na+ [extracellular] → alanine [extracellular] + asparagine [cytosol] + Na+ [cytosol] | several | - | - | -
HMR 9605 | alanine [extracellular] + H+ [cytosol] + Na+ [extracellular] → alanine [cytosol] + H+ [extracellular] + Na+ [cytosol] | several | - | - | -
HMR_5768 | alanine [cytosol] + Na+ [extracellular] + valine [extracellular] → alanine [extracellular] + Na+ [cytosol] + valine [cytosol] | several | - | - | -
(reversible) | alanine [extracellular] + glycine [cytosol] → alanine [cytosol] + glycine [extracellular] | several | - | - | -
HMR_5783 | alanine [cytosol] + Na+ [extracellular] + threonine [extracellular] → alanine [extracellular] + Na+ [cytosol] + threonine [cytosol] | several | - | - | -
(reversible) | alanine [extracellular] + glutamine [cytosol] → alanine [cytosol] + glutamine [extracellular] | several | - | - | -
HMR_5798 | alanine [cytosol] + homoserine [extracellular] + Na+ [extracellular] → alanine [extracellular] + homoserine [cytosol] + Na+ [cytosol] | several | - | - | -
(reversible) | alanine [extracellular] + serine [cytosol] → alanine [cytosol] + serine [extracellular] | several | - | - | -
HMR_5813 | alanine [cytosol] + isoleucine [extracellular] + Na+ [extracellular] → alanine [extracellular] + isoleucine [cytosol] + Na+ [cytosol] | several | - | - | -
(reversible) | alanine [extracellular] + methionine [cytosol] → alanine [cytosol] + methionine [extracellular] | several | - | - | -
HMR_5908 | alanine [cytosol] + lysine [extracellular] → alanine [extracellular] + lysine [cytosol] | several | - | - | -
(reversible) | alanine [extracellular] + tryptophan [cytosol] → alanine [cytosol] + tryptophan [extracellular] | several | - | - | -
HMR_5924 | alanine [cytosol] + arginine [extracellular] → alanine [extracellular] + arginine [cytosol] | several | - | - | -
(reversible) | alanine [extracellular] + phenylalanine [cytosol] → alanine [cytosol] + phenylalanine [extracellular] | several | - | - | -
HMR_5940 | alanine [cytosol] + ornithine [extracellular] → alanine [extracellular] + ornithine [cytosol] | several | - | - | -
(reversible) | alanine [extracellular] + tyrosine [cytosol] → alanine [cytosol] + tyrosine [extracellular] | several | - | - | -
HMR_5956 | alanine [cytosol] + histidine [extracellular] → alanine [extracellular] + histidine [cytosol] | several | - | - | -
(reversible) | alanine [extracellular] + cysteine [cytosol] → alanine [cytosol] + cysteine [extracellular] | several | - | - | -
HMR_5972 | alanine [cytosol] + citrulline [extracellular] → alanine [extracellular] + citrulline [cytosol] | several | - | - | -
(reversible) | alanine [extracellular] + leucine [cytosol] → alanine [cytosol] + leucine [extracellular] | several | - | - | -
HMR_5315 | leucine [extracellular] + Na+ [extracellular] → leucine [cytosol] + Na+ [cytosol] | several | - | - | -
HMR_5085 | leucine [cytosol] → leucine [extracellular] | several | - | - | -
HMR_5466 | glycine [cytosol] + leucine [extracellular] → glycine [extracellular] + leucine [cytosol] | several | - | - | -
HMR_5459 | glutamine [cytosol] + glycine [extracellular] → glutamine [extracellular] + glycine [cytosol] | several | - | - | -
HMR_5308 | glutamine [extracellular] + Na+ [extracellular] → glutamine [cytosol] + Na+ [cytosol] | several | - | - | -
HMR_5078 | glutamine [cytosol] → glutamine [extracellular] | several | - | - | -
HMR_5310 | glutamine [extracellular] + H+ [cytosol] + 2 Na+ [extracellular] → glutamine [cytosol] + H+ [extracellular] + 2 Na+ [cytosol] | several | - | - | -
HMR_5487 | glutamine [cytosol] + serine [extracellular] → glutamine [extracellular] + serine [cytosol] | several | - | - | -